Pathway: Basal transcription factors - Methanothermobacter sp. KEPCO-1
KEGG pathway metk03022
Organism: Methanothermobacter sp. KEPCO-1 (Prokaryotes > Archaea > Methanobacteriota > Methanothermobacter)
The steps and any description are KEGG's general ones. This genome's genes are matched to them by orthology.
Only part of this genome's gene assignments is listed here.
Class: Genetic Information Processing > Transcription

## Genes
* tfe (FVF72_03320): transcription initiation factor TFIIE subunit alpha [K03136]
